One subsystem of MYb174 (Mvgnu/glyclact), a genome-scale metabolic model of an organism or community that the file does not name: 281 reactions and 13 genes (part 2 of 2).
The model file names no subsystems; reactions are grouped by the subsystem or pathway that their identifiers have in BiGG, VMH, KEGG or MetaCyc, so a group may be only a fragment of its pathway.

141. Glycerol-3-phosphate transport via diffusion (extracellular to periplasm)
   Glycerol 3-phosphate [extracellular space] <=> Glycerol 3-phosphate [periplasm]
   Genes: ELFHFFJB_00292 or ELFHFFJB_01821 or ELFHFFJB_03413 or ELFHFFJB_03779
   Rhea 34967, 34968; MetaNetX MNXR100308

142. D-glycerate transport via diffusion (extracellular to periplasm)
   (R)-Glycerate [extracellular space] <=> (R)-Glycerate [periplasm]
   Genes: ELFHFFJB_00292 or ELFHFFJB_01821 or ELFHFFJB_03413 or ELFHFFJB_03779
   MetaNetX MNXR100323

143. Glycolate transport via diffusion (extracellular to periplasm)
   Glycolate [extracellular space] <=> Glycolate [periplasm]
   Genes: ELFHFFJB_00292 or ELFHFFJB_01821 or ELFHFFJB_03413 or ELFHFFJB_03779
   Rhea 29447, 29448; MetaNetX MNXR100333

144. Glycerol transport via diffusion (extracellular to periplasm)
   Glycerol [extracellular space] <=> Glycerol [periplasm]
   Genes: ELFHFFJB_00292 or ELFHFFJB_01821 or ELFHFFJB_02023 or ELFHFFJB_03159 or ELFHFFJB_03413 or ELFHFFJB_03779
   Rhea 29675, 29676; MetaNetX MNXR100343

145. Glycine transport via diffusion (extracellular to periplasm)
   Glycine [extracellular space] <=> Glycine [periplasm]
   Genes: ELFHFFJB_00292 or ELFHFFJB_01821 or ELFHFFJB_03413 or ELFHFFJB_03779
   MetaNetX MNXR100371

146. GMP transport via diffusion (extracellular to periplasm)
   GMP [extracellular space] <=> GMP [periplasm]
   Genes: ELFHFFJB_00292 or ELFHFFJB_01821 or ELFHFFJB_03413 or ELFHFFJB_03779
   MetaNetX MNXR100386

147. Guanosine transport via diffusion (extracellular to periplasm)
   Guanosine [extracellular space] <=> Guanosine [periplasm]
   Genes: ELFHFFJB_00292 or ELFHFFJB_01821 or ELFHFFJB_03413 or ELFHFFJB_03779
   MetaNetX MNXR100433

148. Glutathione transport via diffusion (extracellular to periplasm)
   Reduced glutathione [extracellular space] <=> Reduced glutathione [periplasm]
   Genes: ELFHFFJB_00292 or ELFHFFJB_01821 or ELFHFFJB_03413 or ELFHFFJB_03779
   MetaNetX MNXR100449

149. GTP transport via diffusion (extracellular to periplasm)
   GTP [extracellular space] <=> GTP [periplasm]
   Genes: ELFHFFJB_00292 or ELFHFFJB_01821 or ELFHFFJB_03413 or ELFHFFJB_03779
   MetaNetX MNXR100462

150. Hydrogen peroxide transport via diffusion (external)
   Hydrogen peroxide [extracellular space] <=> Hydrogen peroxide [periplasm]
   Genes: ELFHFFJB_00292 or ELFHFFJB_01821 or ELFHFFJB_03413 or ELFHFFJB_03779 (can also be spontaneous)
   MetaNetX MNXR98640

151. H2O transport via diffusion (extracellular to periplasm)
   H2O [extracellular space] <=> H2O [periplasm]
   Genes: ELFHFFJB_00292 or ELFHFFJB_01821 or ELFHFFJB_01842 or ELFHFFJB_02023 or ELFHFFJB_02226 or ELFHFFJB_03159 or ELFHFFJB_03413 or ELFHFFJB_03758 or ELFHFFJB_03779 (can also be spontaneous)
   Rhea 29667, 29668; MetaNetX MNXR98641

152. H2s transport via diffusion (extracellular to periplasm)
   Hydrogen sulfide [extracellular space] <=> Hydrogen sulfide [periplasm]
   Genes: ELFHFFJB_00292 or ELFHFFJB_01821 or ELFHFFJB_03413 or ELFHFFJB_03779
   MetaNetX MNXR100494

153. Hydrogen transport via diffusion (extracellular to periplasm)
   Hydrogen [extracellular space] <=> Hydrogen [periplasm]
   Genes: ELFHFFJB_00292 or ELFHFFJB_01821 or ELFHFFJB_02023 or ELFHFFJB_03159 or ELFHFFJB_03413 or ELFHFFJB_03779
   MetaNetX MNXR100495

154. 3-hydroxycinnamic acid transport via diffusion (extracellular to periplasm)
   3-hydroxycinnamic acid [extracellular space] <=> 3-hydroxycinnamic acid [periplasm]
   Genes: ELFHFFJB_00292 or ELFHFFJB_01821 or ELFHFFJB_03413 or ELFHFFJB_03779
   MetaNetX MNXR100571

155. Mercury (Hg+2) transport via diffusion (extracellular to periplasm)
   Mercury charged 2 [extracellular space] <=> Mercury charged 2 [periplasm]
   Genes: ELFHFFJB_00292 or ELFHFFJB_01821 or ELFHFFJB_03413 or ELFHFFJB_03779
   Rhea 32815, 32816; MetaNetX MNXR100625

156. L-histidine transport via diffusion (extracellular to periplasm)
   L-Histidine [extracellular space] <=> L-Histidine [periplasm]
   Genes: ELFHFFJB_00292 or ELFHFFJB_01821 or ELFHFFJB_03413 or ELFHFFJB_03779
   MetaNetX MNXR100649

157. L-homoserine transport via diffusion (extracellular to periplasm)
   L-Homoserine [extracellular space] <=> L-Homoserine [periplasm]
   Genes: ELFHFFJB_00292 or ELFHFFJB_01821 or ELFHFFJB_03413 or ELFHFFJB_03779
   MetaNetX MNXR100678

158. 3-(3-hydroxyphenyl)propionate transport via diffusion (extracellular to periplasm)
   3-(3-hydroxy-phenyl)propionate [extracellular space] <=> 3-(3-hydroxy-phenyl)propionate [periplasm]
   Genes: ELFHFFJB_00292 or ELFHFFJB_01821 or ELFHFFJB_03413 or ELFHFFJB_03779
   MetaNetX MNXR100697

159. Hexanoate transport via diffusion (extracellular to periplasm)
   Hexanoate (n-C6:0) [extracellular space] <=> Hexanoate (n-C6:0) [periplasm]
   Genes: ELFHFFJB_00292 or ELFHFFJB_01821 or ELFHFFJB_02908 or ELFHFFJB_03413 or ELFHFFJB_03779
   MetaNetX MNXR100750

160. Hypoxanthine transport via diffusion (extracellular to periplasm)
   Hypoxanthine [extracellular space] <=> Hypoxanthine [periplasm]
   Genes: ELFHFFJB_00292 or ELFHFFJB_01821 or ELFHFFJB_02023 or ELFHFFJB_03159 or ELFHFFJB_03413 or ELFHFFJB_03779
   MetaNetX MNXR100749

161. Proton transport via diffusion (extracellular to periplasm)
   H+ [extracellular space] <=> H+ [periplasm]
   Genes: ELFHFFJB_00292 or ELFHFFJB_01821 or ELFHFFJB_02023 or ELFHFFJB_03159 or ELFHFFJB_03413 or ELFHFFJB_03779
   Rhea 34979, 34980; MetaNetX MNXR100765

162. Citrate transport via diffusion extracellular to periplasm
   Isocitrate [extracellular space] <=> Isocitrate [periplasm]
   Genes: ELFHFFJB_00292 or ELFHFFJB_01821 or ELFHFFJB_03413 or ELFHFFJB_03779
   MetaNetX MNXR100788

163. L-idonate transport via diffusion (extracellular to periplasm)
   L-Idonate [extracellular space] <=> L-Idonate [periplasm]
   Genes: ELFHFFJB_00292 or ELFHFFJB_01821 or ELFHFFJB_03413 or ELFHFFJB_03779
   MetaNetX MNXR100804

164. L-isoleucine transport via diffusion (extracellular to periplasm)
   L-Isoleucine [extracellular space] <=> L-Isoleucine [periplasm]
   Genes: ELFHFFJB_00292 or ELFHFFJB_01821 or ELFHFFJB_02023 or ELFHFFJB_03159 or ELFHFFJB_03413 or ELFHFFJB_03779
   MetaNetX MNXR100824

165. IMP transport via diffusion (extracellular to periplasm)
   IMP [extracellular space] <=> IMP [periplasm]
   Genes: ELFHFFJB_00292 or ELFHFFJB_01821 or ELFHFFJB_03413 or ELFHFFJB_03779
   MetaNetX MNXR100831

166. Indole transport via diffusion (extracellular to periplasm)
   Indole [extracellular space] <=> Indole [periplasm]
   Genes: ELFHFFJB_00292 or ELFHFFJB_01821 or ELFHFFJB_03413 or ELFHFFJB_03779
   MetaNetX MNXR100836

167. Inositol transport via diffusion (extracellular to periplasm)
   Myo-Inositol [extracellular space] <=> Myo-Inositol [periplasm]
   Genes: ELFHFFJB_00292 or ELFHFFJB_01821 or ELFHFFJB_03413 or ELFHFFJB_03779
   Rhea 32867, 32868; MetaNetX MNXR100848

168. Isethionate transport via diffusion (extracellular to periplasm)
   Isethionic acid [extracellular space] <=> Isethionic acid [periplasm]
   Genes: ELFHFFJB_00292 or ELFHFFJB_01821 or ELFHFFJB_02023 or ELFHFFJB_03159 or ELFHFFJB_03413 or ELFHFFJB_03779
   MetaNetX MNXR100881

169. Potassium transport via diffusion (extracellular to periplasm)
   Potassium [extracellular space] <=> Potassium [periplasm]
   Genes: ELFHFFJB_00292 or ELFHFFJB_01821 or ELFHFFJB_02023 or ELFHFFJB_03159 or ELFHFFJB_03413 or ELFHFFJB_03779
   Rhea 29463, 29464; MetaNetX MNXR100950

170. L-alanyl-D-glutamate transport via diffusion (extracellular to periplasm)
   L-alanine-D-glutamate [extracellular space] <=> L-alanine-D-glutamate [periplasm]
   Genes: ELFHFFJB_00292 or ELFHFFJB_01821 or ELFHFFJB_03413
   Rhea 35127, 35128; MetaNetX MNXR101003

171. L-alanyl-L-glutamate transport via diffusion (extracellular to periplasm)
   L-alanine-L-glutamate [extracellular space] <=> L-alanine-L-glutamate [periplasm]
   Genes: ELFHFFJB_00292 or ELFHFFJB_01821 or ELFHFFJB_03413
   Rhea 35135, 35136; MetaNetX MNXR101005

172. Lactose transport via diffusion (extracellular to periplasm)
   Lactose [extracellular space] <=> Lactose [periplasm]
   Genes: ELFHFFJB_00292 or ELFHFFJB_01821 or ELFHFFJB_03413 or ELFHFFJB_03779
   MetaNetX MNXR101027

173. L-leucine transport via diffusion (extracellular to periplasm)
   L-Leucine [extracellular space] <=> L-Leucine [periplasm]
   Genes: ELFHFFJB_00292 or ELFHFFJB_01821 or ELFHFFJB_02023 or ELFHFFJB_03159 or ELFHFFJB_03413 or ELFHFFJB_03779
   MetaNetX MNXR101057

174. Lipoate transport via diffusion (extracellular to periplasm)
   Lipoate [extracellular space] <=> Lipoate [periplasm]
   Genes: ELFHFFJB_00292 or ELFHFFJB_01821 or ELFHFFJB_03413
   Rhea 29755, 29756; MetaNetX MNXR101092

175. L-lysine transport via diffusion (extracellular to periplasm)
   L-Lysine [extracellular space] <=> L-Lysine [periplasm]
   Genes: ELFHFFJB_00292 or ELFHFFJB_01821 or ELFHFFJB_02023 or ELFHFFJB_03159 or ELFHFFJB_03413 or ELFHFFJB_03779
   MetaNetX MNXR101269

176. L-Lyxose transport via diffusion (extracellular to periplasm)
   L-Lyxose [extracellular space] <=> L-Lyxose [periplasm]
   Genes: ELFHFFJB_00292 or ELFHFFJB_01821 or ELFHFFJB_03413 or ELFHFFJB_03779
   MetaNetX MNXR101272

177. L-lactate transport via diffusion (extracellular to periplasm)
   L-Lactate [extracellular space] <=> L-Lactate [periplasm]
   Genes: ELFHFFJB_00292 or ELFHFFJB_01821 or ELFHFFJB_03413 or ELFHFFJB_03779
   Rhea 34987, 34988; MetaNetX MNXR100999

178. D-Malate transport via diffusion (extracellular to periplasm)
   D-Malate [extracellular space] <=> D-Malate [periplasm]
   Genes: ELFHFFJB_00292 or ELFHFFJB_01821 or ELFHFFJB_03413 or ELFHFFJB_03779
   MetaNetX MNXR101341

179. Malate transport via diffusion (extracellular to periplasm)
   L-Malate [extracellular space] <=> L-Malate [periplasm]
   Genes: ELFHFFJB_00292 or ELFHFFJB_01821 or ELFHFFJB_03413 or ELFHFFJB_03779
   MetaNetX MNXR101367

180. Mannose 6-phosphate transport via diffusion (extracellular to periplasm)
   D-Mannose 6-phosphate [extracellular space] <=> D-Mannose 6-phosphate [periplasm]
   Genes: ELFHFFJB_00292 or ELFHFFJB_01821 or ELFHFFJB_03413 or ELFHFFJB_03779
   MetaNetX MNXR101385

181. 2-O-alpha-mannosyl-D-glycerate transport via diffusion (extracellular to periplasm)
   2(alpha-D-Mannosyl)-D-glycerate [extracellular space] <=> 2(alpha-D-Mannosyl)-D-glycerate [periplasm]
   Genes: ELFHFFJB_00292 or ELFHFFJB_01821 or ELFHFFJB_03413 or ELFHFFJB_03779
   MetaNetX MNXR101395

182. D-mannose transport via diffusion (extracellular to periplasm)
   D-Mannose [extracellular space] <=> D-Mannose [periplasm]
   Genes: ELFHFFJB_00292 or ELFHFFJB_01821 or ELFHFFJB_03413 or ELFHFFJB_03779
   MetaNetX MNXR101402

183. Melibiose transport via diffusion (extracellular to periplasm)
   Melibiose [extracellular space] <=> Melibiose [periplasm]
   Genes: ELFHFFJB_00292 or ELFHFFJB_01821 or ELFHFFJB_03413 or ELFHFFJB_03779
   MetaNetX MNXR138589

184. Methanol transport via diffusion (extracellular to periplasm)
   Methanol [extracellular space] <=> Methanol [periplasm]
   Genes: ELFHFFJB_00292 or ELFHFFJB_01821 or ELFHFFJB_02023 or ELFHFFJB_03159 or ELFHFFJB_03413 (can also be spontaneous)
   Rhea 34871, 34872; MetaNetX MNXR101464

185. D-methionine transport via diffusion (extracellular to periplasm)
   D-Methionine [extracellular space] <=> D-Methionine [periplasm]
   Genes: ELFHFFJB_00292 or ELFHFFJB_01821 or ELFHFFJB_03413 or ELFHFFJB_03779
   Rhea 34911, 34912; MetaNetX MNXR101473

186. L-methionine S-oxide diffusion (extracellular)
   L-Methionine Sulfoxide [extracellular space] <=> L-Methionine Sulfoxide [periplasm]
   Genes: ELFHFFJB_00292 or ELFHFFJB_01821 or ELFHFFJB_03413 or ELFHFFJB_03779
   MetaNetX MNXR101483

187. L-methionine R-oxide diffusion (extracellular)
   L-methionine-R-sulfoxide [extracellular space] <=> L-methionine-R-sulfoxide [periplasm]
   Genes: ELFHFFJB_00292 or ELFHFFJB_01821 or ELFHFFJB_03413 or ELFHFFJB_03779
   MetaNetX MNXR138593

188. L-methionine transport via diffusion (extracellular to periplasm)
   L-Methionine [extracellular space] <=> L-Methionine [periplasm]
   Genes: ELFHFFJB_00292 or ELFHFFJB_01821 or ELFHFFJB_03413 or ELFHFFJB_03779
   MetaNetX MNXR101493

189. Magnesium (Mg+2) transport via diffusion (extracellular to periplasm)
   Magnesium [extracellular space] <=> Magnesium [periplasm]
   Genes: ELFHFFJB_00292 or ELFHFFJB_01821 or ELFHFFJB_02023 or ELFHFFJB_03159 or ELFHFFJB_03413 or ELFHFFJB_03779
   Rhea 29827, 29828; MetaNetX MNXR101507

190. S-methyl-L-methionine transport via diffusion (extracellular to periplasm)
   S-Methyl-L-methionine [extracellular space] <=> S-Methyl-L-methionine [periplasm]
   Genes: ELFHFFJB_00292 or ELFHFFJB_01821 or ELFHFFJB_03413 or ELFHFFJB_03779
   MetaNetX MNXR101659

191. Mannitol transport via diffusion (extracellular to periplasm)
   D-Mannitol [extracellular space] <=> D-Mannitol [periplasm]
   Genes: ELFHFFJB_00292 or ELFHFFJB_01821 or ELFHFFJB_03413 or ELFHFFJB_03779
   MetaNetX MNXR101678

192. Manganese (Mn+2) transport via diffusion (extracellular to periplasm)
   Manganese [extracellular space] <=> Manganese [periplasm]
   Genes: ELFHFFJB_00292 or ELFHFFJB_01821 or ELFHFFJB_02023 or ELFHFFJB_03159 or ELFHFFJB_03413 or ELFHFFJB_03779
   Rhea 28699, 28700; MetaNetX MNXR101670

193. Molybdate transport via diffusion (extracellular to periplasm)
   Molybdate [extracellular space] <=> Molybdate [periplasm]
   Genes: ELFHFFJB_00292 or ELFHFFJB_01821 or ELFHFFJB_02023 or ELFHFFJB_03159 or ELFHFFJB_03413 or ELFHFFJB_03779
   Rhea 34907, 34908; MetaNetX MNXR101690

194. Methanesulfonate transport via diffusion (extracellular to periplasm)
   Methanesulfonate [extracellular space] <=> Methanesulfonate [periplasm]
   Genes: ELFHFFJB_00292 or ELFHFFJB_01821 or ELFHFFJB_02023 or ELFHFFJB_03159 or ELFHFFJB_03413 or ELFHFFJB_03779
   MetaNetX MNXR101742

195. Nitrious oxide transport via diffusion (extracellular to periplasm)
   Nitrous oxide [extracellular space] <=> Nitrous oxide [periplasm]
   Genes: ELFHFFJB_00292 or ELFHFFJB_01821 or ELFHFFJB_03413 or ELFHFFJB_03779
   MetaNetX MNXR101797

196. Nicotinic acid transport via diffusion (extracellular to periplasm)
   Nicotinate [extracellular space] <=> Nicotinate [periplasm]
   Genes: ELFHFFJB_00292 or ELFHFFJB_01821 or ELFHFFJB_03413 or ELFHFFJB_03779
   MetaNetX MNXR101808

197. Sodium transport via diffusion (extracellular to periplasm)
   Sodium [extracellular space] <=> Sodium [periplasm]
   Genes: ELFHFFJB_00292 or ELFHFFJB_01821 or ELFHFFJB_02023 or ELFHFFJB_03159 or ELFHFFJB_03413 or ELFHFFJB_03779
   Rhea 34963, 34964; MetaNetX MNXR101804

198. Ammonia transport via diffusion (extracellular to periplasm)
   Ammonium [extracellular space] <=> Ammonium [periplasm]
   Genes: ELFHFFJB_00292 or ELFHFFJB_01821 or ELFHFFJB_02023 or ELFHFFJB_03159 or ELFHFFJB_03413 or ELFHFFJB_03779 (can also be spontaneous)
   Rhea 28747, 28748; MetaNetX MNXR101950

199. Nickel transport via diffusion (extracellular to periplasm)
   Nickel [extracellular space] <=> Nickel [periplasm]
   Genes: ELFHFFJB_00292 or ELFHFFJB_01821 or ELFHFFJB_02023 or ELFHFFJB_03159 or ELFHFFJB_03413 or ELFHFFJB_03779
   Rhea 29831, 29832; MetaNetX MNXR101958

200. NMN transport via diffusion (extracellular to periplasm)
   NMN [extracellular space] <=> NMN [periplasm]
   Genes: ELFHFFJB_00292 or ELFHFFJB_01821 or ELFHFFJB_03413 or ELFHFFJB_03779
   Rhea 28482, 28483; MetaNetX MNXR101972

201. Nitrite transport via diffusion (extracellular to periplasm)
   Nitrite [extracellular space] <=> Nitrite [periplasm]
   Genes: ELFHFFJB_00292 or ELFHFFJB_01821 or ELFHFFJB_02023 or ELFHFFJB_03159 or ELFHFFJB_03413 or ELFHFFJB_03779
   Rhea 28983, 28984; MetaNetX MNXR101912

202. Nitrate transport via diffusion (extracellular to periplasm)
   Nitrate [extracellular space] <=> Nitrate [periplasm]
   Genes: ELFHFFJB_00292 or ELFHFFJB_01821 or ELFHFFJB_02023 or ELFHFFJB_03159 or ELFHFFJB_03413 or ELFHFFJB_03779
   Rhea 34923, 34924; MetaNetX MNXR101992

203. Nitric oxide transport via diffusion (extracellular to periplasm)
   Nitric oxide [extracellular space] <=> Nitric oxide [periplasm]
   Genes: ELFHFFJB_00292 or ELFHFFJB_01821 or ELFHFFJB_03413 or ELFHFFJB_03779
   MetaNetX MNXR101998

204. Superoxide anion transport via diffusion (extracellular to periplasm)
   Superoxide anion [extracellular space] <=> Superoxide anion [periplasm]
   Genes: ELFHFFJB_00292 or ELFHFFJB_01821 or ELFHFFJB_03413 or ELFHFFJB_03779
   MetaNetX MNXR102089

205. Oxygen transport via diffusion (extracellular to periplasm)
   O2 [extracellular space] <=> O2 [periplasm]
   Genes: ELFHFFJB_00292 or ELFHFFJB_01821 or ELFHFFJB_03413 or ELFHFFJB_03779 (can also be spontaneous)
   MetaNetX MNXR102090

206. Oxaloacetate transport via diffusion extracellular to periplasm, EC 5.3.2.2
   Oxaloacetate [extracellular space] <=> Oxaloacetate [periplasm]
   Genes: ELFHFFJB_00292 or ELFHFFJB_01821 or ELFHFFJB_03413 or ELFHFFJB_03779
   MetaNetX MNXR102100

207. Octanoate transport via diffusion (extracellular to periplasm)
   Octanoate (n-C8:0) [extracellular space] <=> Octanoate (n-C8:0) [periplasm]
   Genes: ELFHFFJB_00292 or ELFHFFJB_01821 or ELFHFFJB_02908 or ELFHFFJB_03413 or ELFHFFJB_03779
   Rhea 29759, 29760; MetaNetX MNXR99126

208. Ornithine transport via diffusion (extracellular to periplasm)
   Ornithine [extracellular space] <=> Ornithine [periplasm]
   Genes: ELFHFFJB_00292 or ELFHFFJB_01821 or ELFHFFJB_03413 or ELFHFFJB_03779
   MetaNetX MNXR102223

209. Orotate transport via diffusion (extracellular to periplasm)
   Orotate [extracellular space] <=> Orotate [periplasm]
   Genes: ELFHFFJB_00292 or ELFHFFJB_01821 or ELFHFFJB_03413 or ELFHFFJB_03779
   MetaNetX MNXR102230

210. Phenethylacetaldehyde transport via diffusion (extracellular to periplasm)
   Phenylacetaldehyde [extracellular space] <=> Phenylacetaldehyde [periplasm]
   Genes: ELFHFFJB_00292 or ELFHFFJB_01821 or ELFHFFJB_03413 or ELFHFFJB_03779
   MetaNetX MNXR102312

211. Phenethylamine transport via diffusion (extracellular to periplasm)
   Phenethylamine [extracellular space] <=> Phenethylamine [periplasm]
   Genes: ELFHFFJB_00292 or ELFHFFJB_01821 or ELFHFFJB_03413 or ELFHFFJB_03779
   Rhea 29743, 29744; MetaNetX MNXR102462

212. Phosphoenolpyruvate transport via diffusion extracellular to periplasm
   Phosphoenolpyruvate [extracellular space] <=> Phosphoenolpyruvate [periplasm]
   Genes: ELFHFFJB_00292 or ELFHFFJB_01821 or ELFHFFJB_03413 or ELFHFFJB_03779
   MetaNetX MNXR102494

213. L-phenylalanine transport via diffusion (extracellular to periplasm)
   L-Phenylalanine [extracellular space] <=> L-Phenylalanine [periplasm]
   Genes: ELFHFFJB_00292 or ELFHFFJB_01821 or ELFHFFJB_03413 or ELFHFFJB_03779
   Rhea 27950, 27951; MetaNetX MNXR102637

214. Phosphate transport via diffusion (extracellular to periplasm)
   Phosphate [extracellular space] <=> Phosphate [periplasm]
   Genes: ELFHFFJB_00292 or ELFHFFJB_01821 or ELFHFFJB_02023 or ELFHFFJB_03159 or ELFHFFJB_03413 or ELFHFFJB_03779
   Rhea 32823, 32824; MetaNetX MNXR102871

215. Pantothenate transport via diffusion (extracellular to periplasm)
   (R)-Pantothenate [extracellular space] <=> (R)-Pantothenate [periplasm]
   Genes: ELFHFFJB_00292 or ELFHFFJB_01821 or ELFHFFJB_03413 or ELFHFFJB_03779
   Rhea 34975, 34976; MetaNetX MNXR103051

216. Propionate transport via diffusion
   Propionate (n-C3:0) [extracellular space] <=> Propionate (n-C3:0) [periplasm]
   Genes: ELFHFFJB_00292 or ELFHFFJB_01821 or ELFHFFJB_02023 or ELFHFFJB_03159 or ELFHFFJB_03413 or ELFHFFJB_03779
   MetaNetX MNXR103094

217. 3-phenylpropionate transport via diffusion (extracellular to periplasm)
   Phenylpropanoate [extracellular space] <=> Phenylpropanoate [periplasm]
   Genes: ELFHFFJB_00292 or ELFHFFJB_01821 or ELFHFFJB_03413 or ELFHFFJB_03779
   Rhea 29747, 29748; MetaNetX MNXR103136

218. Phosphonate transport via diffusion (extracellular to periplasm)
   Phosphonate [extracellular space] <=> Phosphonate [periplasm]
   Genes: ELFHFFJB_00292 or ELFHFFJB_01821 or ELFHFFJB_03413 or ELFHFFJB_03779
   MetaNetX MNXR103151

219. L-Prolinylglycine transport via diffusion (extracellular to periplasm)
   L-Prolinylglycine [extracellular space] <=> L-Prolinylglycine [periplasm]
   Genes: ELFHFFJB_00292 or ELFHFFJB_01821 or ELFHFFJB_03413 or ELFHFFJB_03779
   MetaNetX MNXR103191

220. L-proline transport via diffusion (extracellular to periplasm)
   L-Proline [extracellular space] <=> L-Proline [periplasm]
   Genes: ELFHFFJB_00292 or ELFHFFJB_01821 or ELFHFFJB_03413 or ELFHFFJB_03779
   MetaNetX MNXR103213

221. Phospho-L-serine transport via diffusion (extracellular to periplasm)
   O-Phospho-L-serine [extracellular space] <=> O-Phospho-L-serine [periplasm]
   Genes: ELFHFFJB_00292 or ELFHFFJB_01821 or ELFHFFJB_03413 or ELFHFFJB_03779
   MetaNetX MNXR103246

222. Pseudouridine transport via diffusion (extracellular to periplasm)
   Pseudouridine [extracellular space] <=> Pseudouridine [periplasm]
   Genes: ELFHFFJB_00292 or ELFHFFJB_01821 or ELFHFFJB_03413

223. Putrescine transport via diffusion (extracellular to periplasm)
   Putrescine [extracellular space] <=> Putrescine [periplasm]
   Genes: ELFHFFJB_00292 or ELFHFFJB_01821 or ELFHFFJB_03413 or ELFHFFJB_03779
   MetaNetX MNXR103339

224. Pyridoxamine transport via diffusion (extracellular)
   Pyridoxamine [extracellular space] <=> Pyridoxamine [periplasm]
   Genes: ELFHFFJB_00292 or ELFHFFJB_01821 or ELFHFFJB_03413
   Rhea 28466, 28467; MetaNetX MNXR103358

225. Pyridoxine transport via diffusion (extracellular)
   Pyridoxine [extracellular space] <=> Pyridoxine [periplasm]
   Genes: ELFHFFJB_00292 or ELFHFFJB_01821 or ELFHFFJB_03413
   Rhea 28470, 28471; MetaNetX MNXR103364

226. Pyridoxal transport via diffusion (extracellular)
   Pyridoxal [extracellular space] <=> Pyridoxal [periplasm]
   Genes: ELFHFFJB_00292 or ELFHFFJB_01821 or ELFHFFJB_03413
   Rhea 28462, 28463; MetaNetX MNXR103370

227. Pyruvate transport via diffusion (extracellular to periplasm)
   Pyruvate [extracellular space] <=> Pyruvate [periplasm]
   Genes: ELFHFFJB_00292 or ELFHFFJB_01821 or ELFHFFJB_02023 or ELFHFFJB_03159 or ELFHFFJB_03413 or ELFHFFJB_03779
   MetaNetX MNXR103384

228. Quinate transport via diffusion (extracellular to periplasm)
   Quinate [extracellular space] <=> Quinate [periplasm]
   Genes: ELFHFFJB_00292 or ELFHFFJB_01821 or ELFHFFJB_03413
   Rhea 35195, 35196; MetaNetX MNXR103397

229. Ribose 5-phosphate transport via diffusion (extracellular to periplasm)
   Alpha-D-Ribose 5-phosphate [extracellular space] <=> Alpha-D-Ribose 5-phosphate [periplasm]
   Genes: ELFHFFJB_00292 or ELFHFFJB_01821 or ELFHFFJB_03413 or ELFHFFJB_03779
   MetaNetX MNXR103411

230. Raffinose transport transport via diffusion extracellular to periplasm
   Raffinose [extracellular space] <=> Raffinose [periplasm]
   Genes: ELFHFFJB_00292 or ELFHFFJB_01821 or ELFHFFJB_03413
   MetaNetX MNXR103418

231. Ribose transport via diffusion (extracellular to periplasm)
   D-Ribose [extracellular space] <=> D-Ribose [periplasm]
   Genes: ELFHFFJB_00292 or ELFHFFJB_01821 or ELFHFFJB_03413 or ELFHFFJB_03779
   MetaNetX MNXR104036

232. L-rhamnose transport via diffusion (extracellular to periplasm)
   L-Rhamnose [extracellular space] <=> L-Rhamnose [periplasm]
   Genes: ELFHFFJB_00292 or ELFHFFJB_01821 or ELFHFFJB_03413 or ELFHFFJB_03779
   Rhea 34995, 34996; MetaNetX MNXR104042

233. Salmochelin SX via diffusion extracellular to periplasm
   Salmochelin-SX [extracellular space] <=> Salmochelin-SX [periplasm]
   Genes: ELFHFFJB_00292 or ELFHFFJB_01821 or ELFHFFJB_03413 or ELFHFFJB_03779
   MetaNetX MNXR104262

234. D-sorbitol transport via diffusion (extracellular to periplasm)
   D-Sorbitol [extracellular space] <=> D-Sorbitol [periplasm]
   Genes: ELFHFFJB_00292 or ELFHFFJB_01821 or ELFHFFJB_03413 or ELFHFFJB_03779
   MetaNetX MNXR104288

235. Selenate transport via diffusion (extracellular to periplasm)
   Selenate [extracellular space] <=> Selenate [periplasm]
   Genes: ELFHFFJB_00292 or ELFHFFJB_01821 or ELFHFFJB_03413
   Rhea 34887, 34888; MetaNetX MNXR104327

236. L-serine transport via diffusion (extracellular to periplasm)
   L-Serine [extracellular space] <=> L-Serine [periplasm]
   Genes: ELFHFFJB_00292 or ELFHFFJB_01821 or ELFHFFJB_03413 or ELFHFFJB_03779
   Rhea 35031, 35032; MetaNetX MNXR104354

237. Shikimate transport via diffusion (extracellular to periplasm)
   Shikimate [extracellular space] <=> Shikimate [periplasm]
   Genes: ELFHFFJB_00292 or ELFHFFJB_01821 or ELFHFFJB_03413 or ELFHFFJB_03779
   MetaNetX MNXR104394

238. Selenite transport via diffusion (extracellular to periplasm)
   Selenite [extracellular space] <=> Selenite [periplasm]
   Genes: ELFHFFJB_00292 or ELFHFFJB_01821 or ELFHFFJB_03413
   Rhea 34891, 34892; MetaNetX MNXR104325

239. Sulfite transport via diffusion (extracellular to periplasm)
   Sulfite [extracellular space] <=> Sulfite [periplasm]
   Genes: ELFHFFJB_00292 or ELFHFFJB_01821 or ELFHFFJB_02023 or ELFHFFJB_03159 or ELFHFFJB_03413 or ELFHFFJB_03779
   MetaNetX MNXR104460

240. Sulfate transport via diffusion (extracellular to periplasm)
   Sulfate [extracellular space] <=> Sulfate [periplasm]
   Genes: ELFHFFJB_00292 or ELFHFFJB_01821 or ELFHFFJB_02023 or ELFHFFJB_03159 or ELFHFFJB_03413 or ELFHFFJB_03779
   Rhea 34983, 34984; MetaNetX MNXR104469

241. Spermidine transport via diffusion (extracellular to periplasm)
   Spermidine [extracellular space] <=> Spermidine [periplasm]
   Genes: ELFHFFJB_00292 or ELFHFFJB_01821 or ELFHFFJB_03413 or ELFHFFJB_03779
   Rhea 35039, 35040; MetaNetX MNXR104495

242. Succinate transport via diffusion (extracellular to periplasm)
   Succinate [extracellular space] <=> Succinate [periplasm]
   Genes: ELFHFFJB_00292 or ELFHFFJB_01821 or ELFHFFJB_03413 or ELFHFFJB_03779
   MetaNetX MNXR104619

243. Sucrose transport transport via diffusion (extracellular to periplasm)
   Sucrose [extracellular space] <=> Sucrose [periplasm]
   Genes: ELFHFFJB_00292 or ELFHFFJB_01821 or ELFHFFJB_03413 or ELFHFFJB_03779
   MetaNetX MNXR104641

244. Sucrose transport via permease
   Sucrose [periplasm] => Sucrose [cytosol]
   Genes: ELFHFFJB_00203
   MetaNetX MNXR104641

245. Sulfoaceate transport via diffusion (extracellular to periplasm)
   Sulfoacetate [extracellular space] <=> Sulfoacetate [periplasm]
   Genes: ELFHFFJB_00292 or ELFHFFJB_01821 or ELFHFFJB_02023 or ELFHFFJB_03159 or ELFHFFJB_03413 or ELFHFFJB_03779
   MetaNetX MNXR104646

246. D Tagatose transport via diffusion extracellular to periplasm
   D-Tagatose [extracellular space] <=> D-Tagatose [periplasm]
   Genes: ELFHFFJB_00292 or ELFHFFJB_01821 or ELFHFFJB_03413 or ELFHFFJB_03779
   MetaNetX MNXR104707

247. D-tartrate transport via diffusion (extracellular to periplasm)
   D-tartrate [extracellular space] <=> D-tartrate [periplasm]
   Genes: ELFHFFJB_00292 or ELFHFFJB_01821 or ELFHFFJB_03413 or ELFHFFJB_03779
   Rhea 35199, 35200; MetaNetX MNXR104722

248. Tartrate transport via diffusion (extracellular to periplasm)
   L-tartrate [extracellular space] <=> L-tartrate [periplasm]
   Genes: ELFHFFJB_00292 or ELFHFFJB_01821 or ELFHFFJB_03413 or ELFHFFJB_03779
   MetaNetX MNXR104724

249. Taurine transport via diffusion (extracellular to periplasm)
   Taurine [extracellular space] <=> Taurine [periplasm]
   Genes: ELFHFFJB_00292 or ELFHFFJB_01821 or ELFHFFJB_02023 or ELFHFFJB_03159 or ELFHFFJB_03413 or ELFHFFJB_03779
   MetaNetX MNXR104733

250. Thiocyanate transport via diffusion (extracellular to periplasm)
   Thiocyanate [extracellular space] <=> Thiocyanate [periplasm]
   Genes: ELFHFFJB_00292 or ELFHFFJB_01821 or ELFHFFJB_03413 or ELFHFFJB_03779
   MetaNetX MNXR104749

251. Tetrathionate transport via diffusion extracellular to periplasm
   Tetrathionate [extracellular space] <=> Tetrathionate [periplasm]
   Genes: ELFHFFJB_00292 or ELFHFFJB_01821 or ELFHFFJB_03413 or ELFHFFJB_03779
   MetaNetX MNXR104796

252. Thymidine transport via diffusion (extracellular to periplasm)
   Thymidine [extracellular space] <=> Thymidine [periplasm]
   Genes: ELFHFFJB_00292 or ELFHFFJB_01821 or ELFHFFJB_03413 or ELFHFFJB_03779
   MetaNetX MNXR104821

253. Thiamine transport via diffusion (extracellular to periplasm)
   Thiamin [extracellular space] <=> Thiamin [periplasm]
   Genes: ELFHFFJB_00292 or ELFHFFJB_01821 or ELFHFFJB_03413 or ELFHFFJB_03779
   MetaNetX MNXR131128

254. Phospho-L-threonine transport via diffusion (extracellular to periplasm)
   L-Threonine O-3-phosphate [extracellular space] <=> L-Threonine O-3-phosphate [periplasm]
   Genes: ELFHFFJB_00292 or ELFHFFJB_01821 or ELFHFFJB_03413 or ELFHFFJB_03779
   MetaNetX MNXR104845

255. L-threonine transport via diffusion (extracellular to periplasm)
   L-Threonine [extracellular space] <=> L-Threonine [periplasm]
   Genes: ELFHFFJB_00292 or ELFHFFJB_01821 or ELFHFFJB_03413 or ELFHFFJB_03779
   Rhea 35019, 35020; MetaNetX MNXR104852

256. Thymine transport via diffusion (extracellular to periplasm)
   Thymine [extracellular space] <=> Thymine [periplasm]
   Genes: ELFHFFJB_00292 or ELFHFFJB_01821 or ELFHFFJB_03413 or ELFHFFJB_03779
   MetaNetX MNXR104853

257. Trimethylamine N-oxide transport via diffusion (extracellular to periplasm)
   Trimethylamine N-oxide [extracellular space] <=> Trimethylamine N-oxide [periplasm]
   Genes: ELFHFFJB_00292 or ELFHFFJB_01821 or ELFHFFJB_03413 or ELFHFFJB_03779
   MetaNetX MNXR104882

258. Trimethylamine transport via diffusion (extracellular to periplasm)
   Trimethylamine [extracellular space] <=> Trimethylamine [periplasm]
   Genes: ELFHFFJB_00292 or ELFHFFJB_01821 or ELFHFFJB_03413 or ELFHFFJB_03779
   MetaNetX MNXR104884

259. Trehalose transport via diffusion (extracellular to periplasm)
   Trehalose [extracellular space] <=> Trehalose [periplasm]
   Genes: ELFHFFJB_00292 or ELFHFFJB_01821 or ELFHFFJB_03413 or ELFHFFJB_03779
   Rhea 17629, 17630; MetaNetX MNXR104933

260. L-tryptophan transport via diffusion (extracellular to periplasm)
   L-Tryptophan [extracellular space] <=> L-Tryptophan [periplasm]
   Genes: ELFHFFJB_00292 or ELFHFFJB_01821 or ELFHFFJB_03413 or ELFHFFJB_03779
   MetaNetX MNXR104949

261. Thiosulfate transport via diffusion (extracellular to periplasm)
   Thiosulfate [extracellular space] <=> Thiosulfate [periplasm]
   Genes: ELFHFFJB_00292 or ELFHFFJB_01821 or ELFHFFJB_02023 or ELFHFFJB_03159 or ELFHFFJB_03413 or ELFHFFJB_03779
   Rhea 32807, 32808; MetaNetX MNXR104966

262. Tetracycline transport via diffusion (extracellular to periplasm)
   Tetracycline [extracellular space] <=> Tetracycline [periplasm]
   Genes: ELFHFFJB_00292 or ELFHFFJB_01821 or ELFHFFJB_03413
   Rhea 35239, 35240; MetaNetX MNXR104976

263. Tyramine transport via diffusion (extracellular to periplasm)
   Tyramine [extracellular space] <=> Tyramine [periplasm]
   Genes: ELFHFFJB_00292 or ELFHFFJB_01821 or ELFHFFJB_03413 or ELFHFFJB_03779
   MetaNetX MNXR104985

264. Phopho-L-tyrosine transport via diffusion (extracellular to periplasm)
   Phosphotyrosine [extracellular space] <=> Phosphotyrosine [periplasm]
   Genes: ELFHFFJB_00292 or ELFHFFJB_01821 or ELFHFFJB_03413 or ELFHFFJB_03779
   MetaNetX MNXR104999

265. L-tyrosine transport via diffusion (extracellular to periplasm)
   L-Tyrosine [extracellular space] <=> L-Tyrosine [periplasm]
   Genes: ELFHFFJB_00292 or ELFHFFJB_01821 or ELFHFFJB_03413 or ELFHFFJB_03779
   MetaNetX MNXR105002

266. UDP-N-acetyl-D-glucosamine transport via diffusion (extracellular to periplasm)
   UDP-N-acetyl-D-glucosamine [extracellular space] <=> UDP-N-acetyl-D-glucosamine [periplasm]
   Genes: ELFHFFJB_00292 or ELFHFFJB_01821 or ELFHFFJB_03413 or ELFHFFJB_03779
   MetaNetX MNXR105021

267. UDP-N-acetyl-D-galactosamine transport via diffusion (extracellular to periplasm)
   UDP-N-acetyl-D-galactosamine [extracellular space] <=> UDP-N-acetyl-D-galactosamine [periplasm]
   Genes: ELFHFFJB_00292 or ELFHFFJB_01821 or ELFHFFJB_03413 or ELFHFFJB_03779
   MetaNetX MNXR105046

268. UDPgalactose transport via diffusion (extracellular to periplasm)
   UDPgalactose [extracellular space] <=> UDPgalactose [periplasm]
   Genes: ELFHFFJB_00292 or ELFHFFJB_01821 or ELFHFFJB_03413 or ELFHFFJB_03779
   MetaNetX MNXR105061

269. UDP-D-glucuronate transport via diffusion (extracellular to periplasm)
   UDP-D-glucuronate [extracellular space] <=> UDP-D-glucuronate [periplasm]
   Genes: ELFHFFJB_00292 or ELFHFFJB_01821 or ELFHFFJB_03413 or ELFHFFJB_03779
   MetaNetX MNXR105066

270. UDPglucose transport via diffusion (extracellular to periplasm)
   UDPglucose [extracellular space] <=> UDPglucose [periplasm]
   Genes: ELFHFFJB_00292 or ELFHFFJB_01821 or ELFHFFJB_03413 or ELFHFFJB_03779
   MetaNetX MNXR143086

271. UMP transport via diffusion (extracellular to periplasm)
   UMP [extracellular space] <=> UMP [periplasm]
   Genes: ELFHFFJB_00292 or ELFHFFJB_01821 or ELFHFFJB_03413 or ELFHFFJB_03779
   Rhea 27926, 27927; MetaNetX MNXR105127

272. Uric acid transport
   Urate [extracellular space] <=> Urate [periplasm]
   Genes: ELFHFFJB_00292 or ELFHFFJB_01821 or ELFHFFJB_03413

273. Uracil transport via diffusion (extracellular to periplasm)
   Uracil [extracellular space] <=> Uracil [periplasm]
   Genes: ELFHFFJB_00292 or ELFHFFJB_01821 or ELFHFFJB_03413 or ELFHFFJB_03779
   Rhea 27318, 27319; MetaNetX MNXR105147

274. Urea transport via diffusion (extracellular to periplasm)
   Urea [extracellular space] <=> Urea [periplasm]
   Genes: ELFHFFJB_00292 or ELFHFFJB_01821 or ELFHFFJB_03413 or ELFHFFJB_03779
   Rhea 32799, 32800; MetaNetX MNXR105156

275. L-valine transport via diffusion (extracellular to periplasm)
   L-Valine [extracellular space] <=> L-Valine [periplasm]
   Genes: ELFHFFJB_00292 or ELFHFFJB_01821 or ELFHFFJB_02023 or ELFHFFJB_03159 or ELFHFFJB_03413 or ELFHFFJB_03779
   Rhea 29703, 29704; MetaNetX MNXR105190

276. Xanthine transport via diffusion (extracellular to periplasm)
   Xanthine [extracellular space] <=> Xanthine [periplasm]
   Genes: ELFHFFJB_00292 or ELFHFFJB_01821 or ELFHFFJB_03413 or ELFHFFJB_03779
   MetaNetX MNXR105226

277. XMP transport via diffusion (extracellular to periplasm)
   Xanthosine 5'-phosphate [extracellular space] <=> Xanthosine 5'-phosphate [periplasm]
   Genes: ELFHFFJB_00292 or ELFHFFJB_01821 or ELFHFFJB_03413 or ELFHFFJB_03779
   MetaNetX MNXR105231

278. Xanthosine transport via diffusion (extracellular to periplasm)
   Xanthosine [extracellular space] <=> Xanthosine [periplasm]
   Genes: ELFHFFJB_00292 or ELFHFFJB_01821 or ELFHFFJB_03413 or ELFHFFJB_03779
   MetaNetX MNXR105247

279. L-xylulose transport via diffusion (extracellular to periplasm)
   L-Xylulose [extracellular space] <=> L-Xylulose [periplasm]
   Genes: ELFHFFJB_00292 or ELFHFFJB_01821 or ELFHFFJB_03413 or ELFHFFJB_03779
   MetaNetX MNXR138931

280. D-xylose transport via diffusion (extracellular to periplasm)
   D-Xylose [extracellular space] <=> D-Xylose [periplasm]
   Genes: ELFHFFJB_00292 or ELFHFFJB_01821 or ELFHFFJB_03413 or ELFHFFJB_03779
   MetaNetX MNXR105270

281. Zinc (Zn+2) transport via diffusion (extracellular to periplasm)
   Zinc [extracellular space] <=> Zinc [periplasm]
   Genes: ELFHFFJB_00292 or ELFHFFJB_01821 or ELFHFFJB_02023 or ELFHFFJB_03159 or ELFHFFJB_03413 or ELFHFFJB_03779
   Rhea 29351, 29352; MetaNetX MNXR105280

Subsystem: Transport, Outer Membrane Porin